L-ascorbate biosynthesis I (L-galactose pathway) in Roseicyclus elongatus
Subsystem of Roseibacterium-elongatum (paromita98/RECONSTRUCTION-OF-GENOME-SCALE-METABOLIC-MODEL), a genome-scale metabolic model of Roseicyclus elongatus. It holds 6 reactions.

1. GDPmannose 3,5-epimerase, EC 5.1.3.18
   GDP-mannose <-> GDP-L-galactose  (cytosol)

2. rxn07493, EC 2.7.7.69
   Phosphate + H+ + GDP-L-galactose -> GDP + L-Galactose 1-phosphate  (cytosol)

3. rxn07487, EC 5.1.3.18
   GDP-mannose <-> GDP-L-gulose  (cytosol)

4. L-galactose:NAD+ 1-oxidoreductase, EC 1.1.1.316
   NAD + L-Galactose <-> H+ + NADH + L-Galactono-1,4-lactone  (cytosol)

5. L-Galactono-1,4-lactone:ferricytochrome-c oxidoreductase, EC 1.3.2.3
   2 Cytochrome c3+ + L-Galactono-1,4-lactone -> 3 H+ + 2 Cytochrome c2+ + L-Ascorbate  (cytosol)

6. rxn07494, EC 1.3.2.3
   2 Cytochrome c3+ + L-Ascorbate -> 2 H+ + 2 Cytochrome c2+ + Dehydroascorbate  (cytosol)